Path2Models BMID000000142283: Riboflavin metabolism
Organism: Microcoleus sp. PCC 7113
9 reactions and 5 genes.
The model assigns no subsystems; reactions are grouped by the KEGG pathway of their KEGG reaction, so a group may be only a fragment of its pathway. Arrows are two-way because the pipeline did not curate directions.

- H(+) + ATP + flavin mononucleotide ⇌ diphosphate(3-) + FAD in the intracellular. ATP:FMN adenylyltransferase (EC 2.7.7.2), encoded by Mic7113_4702.
- 3 H2O + GTP ⇌ 2 H(+) + diphosphate(3-) + formate + 2,5-diamino-4-hydroxy-6-(5-phosphonatoribosylamino)pyrimidine(3-) in the intracellular. GTP 7,8-8,9-dihydrolase (diphosphate-forming) (EC 3.5.4.25), encoded by Mic7113_6367.
- H(+) + H2O + 2,5-diamino-4-hydroxy-6-(5-phosphonatoribosylamino)pyrimidine(3-) ⇌ NH4(+) + 5-amino-6-(5-phospho-D-ribosylamino)uracil in the intracellular. 2,5-Diamino-6-hydroxy-4-(5-phosphoribosylamino)-pyrimidine 2-aminohydrolase (EC 3.5.4.26), encoded by Mic7113_1610.
- H(+) + 5-amino-6-(5-phospho-D-ribosylamino)uracil + NADPH ⇌ 5-amino-6-(5-phospho-D-ribitylamino)uracil + NADP(+) in the intracellular. 5-amino-6-(5-phosphoribitylamino)uracil:NADP+ 1'-oxidoreductase (EC 1.1.1.193), encoded by Mic7113_1610.
- H(+) + 1-deoxy-L-glycero-tetrulose 4-phosphate + formate ⇌ D-ribulose 5-phosphate(2-) in the intracellular. D-ribulose 5-phosphate formate-lyase (L-3,4-dihydroxybutan-2-one 4-phosphate-forming) (EC 4.1.99.12), encoded by Mic7113_6367.
- H(+) + flavin mononucleotide + ADP ⇌ riboflavin + ATP in the intracellular. ATP:riboflavin 5'-phosphotransferase (EC 2.7.1.26), encoded by Mic7113_4702.
- H(+) + riboflavin + 5-amino-6-(D-ribitylamino)uracil ⇌ H(+) + 2 6,7-dimethyl-8-(1-D-ribityl)lumazine in the intracellular. 6,7-Dimethyl-8-(1-D-ribityl)lumazine:6,7-dimethyl-8-(1-D-ribityl)lumazine 2,3-butanediyltransferase (EC 2.5.1.9), encoded by Mic7113_1222.
- H(+) + 6,7-dimethyl-8-(1-D-ribityl)lumazine + 2 H2O + phosphate ⇌ H(+) + 1-deoxy-L-glycero-tetrulose 4-phosphate + 5-amino-6-(D-ribitylamino)uracil in the intracellular. 5-amino-6-(D-ribitylamino)uracil butanedionetransferase (EC 2.5.1.78, 2.5.1.9), encoded by Mic7113_1885.
- H(+) + CDP + flavin mononucleotide ⇌ riboflavin + CTP(3-) in the intracellular. CTP:riboflavin 5'-phosphotransferase (EC 2.7.1.161), encoded by Mic7113_4702.

Genes: Mic7113_6367, Mic7113_4702, Mic7113_1610, Mic7113_1885, Mic7113_1222